EMBL GEMs Streptococcus intermedius B196: Nucleotide Salvage Pathway
Organism: Streptococcus intermedius B196
72 reactions and 40 genes.
The model file names no subsystems; reactions are grouped by the subsystem or pathway that their identifiers have in BiGG, VMH, KEGG or MetaCyc, so a group may be only a fragment of its pathway.

1. Adenylate kinase, EC 2.7.4.3
   AMP + ATP ⇌ 2 ADP  (cytosol)
   Genes: WP_009569575.1

2. ADPribose diphosphatase, EC 3.6.1.13
   ADPribose + H2O → AMP + 2 H+ + Alpha-D-Ribose 5-phosphate  (cytosol)
   Genes: WP_021002675.1 or WP_021002685.1 or WP_021002981.1

3. ATP amine hydrolysis (spontaneous), EC 3.5.4.18
   ATP + H+ + H2O → ITP + Ammonium  (cytosol)
   Genes: none (spontaneous)

4. Nucleoside-triphosphatase (ITP), EC 3.6.1.5
   H2O + ITP → H+ + IDP + Phosphate  (cytosol)
   Genes: WP_041787349.1

5. Nucleoside triphosphate pyrophosphorylase (itp), EC 3.6.1.8
   H2O + ITP → H+ + IMP + Diphosphate  (cytosol)
   Genes: WP_021002475.1

6. 5'-nucleotidase (IMP), EC 3.1.3.5
   H2O + IMP → Inosine + Phosphate  (cytosol)

7. Purine-nucleoside phosphorylase (Inosine), EC 2.4.2.15
   Inosine + Phosphate ⇌ Hypoxanthine + Alpha-D-Ribose 1-phosphate  (cytosol)
   Genes: WP_021002452.1 or WP_021002871.1 or WP_041787465.1

8. Hypoxanthine phosphoribosyltransferase (Hypoxanthine), EC 2.4.2.8
   Hypoxanthine + 5-Phospho-alpha-D-ribose 1-diphosphate → IMP + Diphosphate  (cytosol)
   Genes: hpt [WP_003075523_1]

9. Purine-nucleoside phosphorylase (Deoxyinosine), EC 2.4.2.4
   Deoxyinosine + Phosphate ⇌ 2-Deoxy-D-ribose 1-phosphate + Hypoxanthine  (cytosol)
   Genes: WP_021002452.1 or WP_021002871.1 or WP_041787465.1

10. Deoxyuridine phosphorylase, EC 2.4.2.4
   Deoxyuridine + Phosphate ⇌ 2-Deoxy-D-ribose 1-phosphate + Uracil  (cytosol)
   Genes: WP_021002452.1 or WP_021002768.1 or WP_021002871.1 or WP_041787465.1

11. Purine-nucleoside phosphorylase (Deoxyadenosine), EC 2.4.2.1
   Deoxyadenosine + Phosphate ⇌ 2-Deoxy-D-ribose 1-phosphate + Adenine  (cytosol)
   Genes: WP_021002452.1 or WP_021002871.1 or WP_041787465.1

12. Purine-nucleoside phosphorylase (Deoxyguanosine), EC 2.4.2.4
   Deoxyguanosine + Phosphate ⇌ 2-Deoxy-D-ribose 1-phosphate + Guanine  (cytosol)
   Genes: WP_021002452.1 or WP_021002871.1 or WP_041787465.1

13. Thymidine phosphorylase, EC 2.4.2.4
   Phosphate + Thymidine ⇌ 2-Deoxy-D-ribose 1-phosphate + Thymine  (cytosol)
   Genes: WP_021002768.1

14. Guanine phosphoribosyltransferase, EC 2.4.2.8
   Guanine + 5-Phospho-alpha-D-ribose 1-diphosphate → GMP + Diphosphate  (cytosol)
   Genes: WP_003072179.1 or hpt [WP_003075523_1] or purR [WP_003077581_1]

15. Guanylate kinase (GMP:ATP), EC 2.7.4.8
   ATP + GMP ⇌ ADP + GDP  (cytosol)
   Genes: gmk [WP_003078308_1]

16. Purine-nucleoside phosphorylase (Guanosine), EC 2.4.2.15
   Guanosine + Phosphate ⇌ Guanine + Alpha-D-Ribose 1-phosphate  (cytosol)
   Genes: WP_021002452.1 or WP_021002871.1 or WP_041787465.1

17. Purine-nucleoside phosphorylase (Adenosine), EC 2.4.2.1
   Adenosine + Phosphate ⇌ Adenine + Alpha-D-Ribose 1-phosphate  (cytosol)
   Genes: WP_021002452.1 or WP_021002871.1 or WP_041787465.1

18. Adenine phosphoribosyltransferase, EC 2.4.2.8
   Adenine + 5-Phospho-alpha-D-ribose 1-diphosphate → AMP + Diphosphate  (cytosol)
   Genes: WP_003072179.1 or purR [WP_003077581_1]

19. Purine-nucleoside phosphorylase (Xanthosine), EC 2.4.2.1
   Phosphate + Xanthosine ⇌ Alpha-D-Ribose 1-phosphate + Xanthine  (cytosol)
   Genes: WP_021002871.1 or WP_041787465.1

20. Pyrimidine-nucleoside phosphorylase (uracil), EC 2.4.2.3
   Phosphate + Uridine ⇌ Alpha-D-Ribose 1-phosphate + Uracil  (cytosol)
   Genes: WP_021002768.1

21. Uracil phosphoribosyltransferase, EC 2.4.2.9
   5-Phospho-alpha-D-ribose 1-diphosphate + Uracil → Diphosphate + UMP  (cytosol)
   Genes: pyrR [WP_003072874_1] or WP_021003007.1

22. 5'-nucleotidase (UMP), EC 3.1.3.5
   H2O + UMP → Phosphate + Uridine  (cytosol)
   Genes: WP_009569692.1

23. Uridine kinase  ATPUridine, EC 2.7.1.48
   ATP + Uridine → ADP + H+ + UMP  (cytosol)
   Genes: udk [WP_003076593_1] or WP_041787603.1

24. UMP kinase, EC 2.7.4.4
   ATP + UMP ⇌ ADP + UDP  (cytosol)
   Genes: pyrH [WP_003073377_1] or WP_009568825.1

25. Uridine kinase (GTP:Uridine), EC 2.7.1.48
   GTP + Uridine → GDP + H+ + UMP  (cytosol)
   Genes: udk [WP_003076593_1] or WP_041787603.1

26. Xanthine phosphoribosyltransferase, EC 2.4.2.8
   5-Phospho-alpha-D-ribose 1-diphosphate + Xanthine → Diphosphate + Xanthosine 5'-phosphate  (cytosol)
   Genes: WP_021002728.1

27. 5'-nucleotidase (XMP), EC 3.1.3.5
   H2O + Xanthosine 5'-phosphate → Phosphate + Xanthosine  (cytosol)

28. Cytosine deaminase, EC 3.5.4.1
   Cytosine + H+ + H2O → Ammonium + Uracil  (cytosol)
   Genes: tadA [WP_003077676_1]

29. Cytidine deaminase, EC 3.5.4.5
   Cytidine + H+ + H2O → Ammonium + Uridine  (cytosol)
   Genes: DQN42_RS04535 [WP_003072837_1]

30. ATP:cytidine 5'-phosphotransferase, EC 2.7.1.48
   ATP + Cytidine → ADP + CMP + H+  (cytosol)
   Genes: udk [WP_003076593_1] or WP_041787603.1

31. Cytidine kinase (GTP), EC 2.7.1.48
   Cytidine + GTP → CMP + GDP + H+  (cytosol)
   Genes: udk [WP_003076593_1] or WP_041787603.1

32. Cytidylate kinase (CMP), EC 2.7.4.25
   ATP + CMP ⇌ ADP + CDP  (cytosol)
   Genes: WP_009568825.1

33. Nucleoside-diphosphate kinase (ATP:CDP), EC 2.7.4.6
   ATP + CDP ⇌ ADP + CTP  (cytosol)
   Genes: ndk [WP_003072884_1]

34. Nucleoside-triphosphatase (CTP), EC 3.6.1.5
   CTP + H2O → CDP + H+ + Phosphate  (cytosol)
   Genes: WP_041787349.1

35. Ribonucleoside-diphosphate reductase (CDP), EC 1.17.4.1
   CDP + Reduced thioredoxin → DCDP + H2O + Oxidized thioredoxin  (cytosol)
   Genes: DQN42_RS08230 [WP_003074074_1] or (WP_021002888.1 and WP_021002890.1)

36. Cytidylate kinase (dCMP), EC 2.7.4.25
   ATP + DCMP ⇌ ADP + DCDP  (cytosol)
   Genes: WP_009568825.1

37. Nucleoside-diphosphate kinase (ATP:dCDP), EC 2.7.4.6
   ATP + DCDP ⇌ ADP + DCTP  (cytosol)
   Genes: ndk [WP_003072884_1]

38. Nucleoside triphosphate pyrophosphorylase (dctp), EC 3.6.1.65
   DCTP + H2O → DCMP + H+ + Diphosphate  (cytosol)
   Genes: WP_021002483.1 or WP_021002685.1 or WP_021002745.1

39. Nucleoside triphosphate pyrophosphorylase (ctp), EC 3.6.1.8
   CTP + H2O → CMP + H+ + Diphosphate  (cytosol)
   Genes: WP_021002483.1 or WP_021002685.1

40. Ribonucleoside triphosphate reductase  CTP, EC 1.17.4.2
   CTP + Reduced thioredoxin → DCTP + H2O + Oxidized thioredoxin  (cytosol)
   Genes: DQN42_RS05010 [WP_003072637_1] or DQN42_RS08230 [WP_003074074_1] or nrdD [WP_003077231_1]

41. Deoxyadenosine deaminase, EC 3.5.4.4
   Deoxyadenosine + H+ + H2O → Deoxyinosine + Ammonium  (cytosol)

42. Deoxycytidine deaminase, EC 3.5.4.5
   Deoxycytidine + H+ + H2O → Deoxyuridine + Ammonium  (cytosol)
   Genes: DQN42_RS04535 [WP_003072837_1]

43. Deoxyuridine kinase (ATP:Deoxyuridine), EC 2.7.1.21
   ATP + Deoxyuridine → ADP + DUMP + H+  (cytosol)
   Genes: WP_021002725.1

44. 5'-nucleotidase (dUMP), EC 3.1.3.89
   DUMP + H2O → Deoxyuridine + Phosphate  (cytosol)
   Genes: WP_009569692.1

45. Thymidylate synthase, EC 2.1.1.45
   DUMP + 5,10-Methylenetetrahydrofolate → 7,8-Dihydrofolate + DTMP  (cytosol)
   Genes: WP_003072923.1

46. DTMP kinase, EC 2.7.4.9
   ATP + DTMP ⇌ ADP + DTDP  (cytosol)
   Genes: WP_021003002.1

47. Nucleoside-diphosphate kinase (ATP:dTDP), EC 2.7.4.6
   ATP + DTDP ⇌ ADP + DTTP  (cytosol)
   Genes: ndk [WP_003072884_1]

48. Nucleoside triphosphate pyrophosphorylase (dttp), EC 3.6.1.19
   DTTP + H2O → DTMP + H+ + Diphosphate  (cytosol)
   Genes: WP_021002745.1

49. 5'-nucleotidase (dTMP), EC 3.1.3.89
   DTMP + H2O → Phosphate + Thymidine  (cytosol)
   Genes: WP_009569692.1

50. Thymidine kinase (ATP:thymidine), EC 2.7.1.21
   ATP + Thymidine → ADP + DTMP + H+  (cytosol)
   Genes: WP_021002725.1

51. Uridylate kinase (dUMP), EC 2.7.4.9
   ATP + DUMP ⇌ ADP + DUDP  (cytosol)
   Genes: pyrH [WP_003073377_1] or WP_009568825.1 or WP_021003002.1

52. Nucleoside-diphosphate kinase (ATP:dUDP), EC 2.7.4.6
   ATP + DUDP ⇌ ADP + DUTP  (cytosol)
   Genes: ndk [WP_003072884_1]

53. DUTP diphosphatase, EC 3.6.1.23
   DUTP + H2O → DUMP + H+ + Diphosphate  (cytosol)
   Genes: WP_003073939.1 or WP_021002745.1

54. GTP amine hydrolysis (spontaneous)
   GTP + H+ + H2O → Ammonium + XTP  (cytosol)
   Genes: none (spontaneous)

55. Nucleoside triphosphate pyrophosphorylase (xtp), EC 3.6.1.66
   H2O + XTP → H+ + Diphosphate + Xanthosine 5'-phosphate  (cytosol)
   Genes: WP_021002475.1

56. Nucleoside-diphosphate kinase (ATP:GDP), EC 2.7.4.6
   ATP + GDP ⇌ ADP + GTP  (cytosol)
   Genes: ndk [WP_003072884_1]

57. Nucleoside-diphosphate kinase (ATP:UDP), EC 2.7.4.6
   ATP + UDP ⇌ ADP + UTP  (cytosol)
   Genes: ndk [WP_003072884_1]

58. Ribonucleoside triphosphate reductase  UTP, EC 1.17.4.2
   Reduced thioredoxin + UTP → DUTP + H2O + Oxidized thioredoxin  (cytosol)
   Genes: DQN42_RS05010 [WP_003072637_1] or DQN42_RS08230 [WP_003074074_1] or nrdD [WP_003077231_1]

59. Nicotinate-nucleotide adenylyltransferase, EC 2.7.7.18
   ATP + H+ + Nicotinate D-ribonucleotide ⇌ Deamino-NAD+ + Diphosphate  (cytosol)
   Genes: WP_021003137.1

60. Nucleoside-triphosphatase (GTP), EC 3.6.5.6
   GTP + H2O → GDP + H+ + Phosphate  (cytosol)
   Genes: WP_041787349.1

61. Nucleoside triphosphate pyrophosphorylase (gtp), EC 3.6.1.8
   GTP + H2O → GMP + H+ + Diphosphate  (cytosol)
   Genes: WP_021002685.1 or WP_021002816.1

62. Ribonucleoside-diphosphate reductase (ADP), EC 1.17.4.1
   ADP + Reduced thioredoxin → DADP + H2O + Oxidized thioredoxin  (cytosol)
   Genes: DQN42_RS08230 [WP_003074074_1]

63. Deoxyadenylate kinase, EC 2.7.4.3
   ATP + DAMP ⇌ ADP + DADP  (cytosol)
   Genes: WP_009569575.1 or WP_021002551.1

64. Nucleoside-diphosphate kinase (ATP:dADP), EC 2.7.4.6
   ATP + DADP ⇌ ADP + DATP  (cytosol)
   Genes: ndk [WP_003072884_1]

65. Nucleoside triphosphate pyrophosphorylase (datp), EC 3.6.1.19
   DATP + H2O → DAMP + H+ + Diphosphate  (cytosol)
   Genes: WP_021002568.1

66. Ribonucleoside-diphosphate reductase (GDP), EC 1.17.4.1
   GDP + Reduced thioredoxin → DGDP + H2O + Oxidized thioredoxin  (cytosol)
   Genes: DQN42_RS08230 [WP_003074074_1] or (WP_021002888.1 and WP_021002890.1)

67. Deoxyguanylate kinase (dGMP:ATP), EC 2.7.4.8
   ATP + DGMP ⇌ ADP + DGDP  (cytosol)
   Genes: gmk [WP_003078308_1]

68. Nucleoside-diphosphate kinase (ATP:dGDP), EC 2.7.4.6
   ATP + DGDP ⇌ ADP + DGTP  (cytosol)
   Genes: ndk [WP_003072884_1]

69. Nucleoside triphosphate pyrophosphorylase (dgtp), EC 3.6.1.19
   DGTP + H2O → DGMP + H+ + Diphosphate  (cytosol)
   Genes: WP_021002685.1 or WP_021002816.1

70. Ribonucleoside-diphosphate reductase (UDP), EC 1.17.4.1
   Reduced thioredoxin + UDP → DUDP + H2O + Oxidized thioredoxin  (cytosol)
   Genes: DQN42_RS08230 [WP_003074074_1]

71. Ribonucleoside triphosphate reductase  ATP, EC 1.17.4.2
   ATP + Reduced thioredoxin → DATP + H2O + Oxidized thioredoxin  (cytosol)
   Genes: DQN42_RS05010 [WP_003072637_1] or DQN42_RS08230 [WP_003074074_1] or nrdD [WP_003077231_1]

72. Ribonucleoside triphosphate reductase  GTP, EC 1.17.4.2
   GTP + Reduced thioredoxin → DGTP + H2O + Oxidized thioredoxin  (cytosol)
   Genes: DQN42_RS05010 [WP_003072637_1] or DQN42_RS08230 [WP_003074074_1] or nrdD [WP_003077231_1]